One subsystem of Escherichia coli str. K-12 substr. MG1655 (brsynth/rpExtractSink), a genome-scale metabolic model of Escherichia coli K-12: 483 reactions and 438 genes (part 1 of 3).
The model file names no subsystems; reactions are grouped by the subsystem or pathway that their identifiers have in BiGG, VMH, KEGG or MetaCyc, so a group may be only a fragment of its pathway.

1. R10A77C5A, EC 2.7.1.49
   ATP + 4-amino-5-hydroxymethyl-2-methylpyrimidine → H(+) + ADP + 4-amino-2-methyl-5-(phosphooxymethyl)pyrimidine  (cytoplasm)
   Genes: PDXK_ECOLI or THID_ECOLI
   Rhea 23096, 23097; KEGG R03471; MetaNetX MNXR100664

2. R81D753DC, EC 2.7.4.7
   ATP + 4-amino-2-methyl-5-(phosphooxymethyl)pyrimidine → 4-amino-2-methyl-5-(diphosphonooxymethyl)pyrimidine + ADP  (cytoplasm)
   Genes: THID_ECOLI
   Rhea 19893, 19894; KEGG R04509; MetaNetX MNXR103045

3. R13F29A9B, EC 2.5.1.3
   H(+) + 4-amino-2-methyl-5-(diphosphonooxymethyl)pyrimidine + 4-methyl-5-(2-phosphonooxyethyl)-thiazole → diphosphate + thiamine phosphate  (cytoplasm)
   Genes: THIE_ECOLI
   Rhea 22328, 22329; KEGG R03223; MetaNetX MNXR104908

4. R5660F446, EC 2.7.4.16
   ATP + thiamine phosphate → thiamine diphosphate + ADP  (cytoplasm)
   Genes: THIL_ECOLI
   Rhea 15913, 15914; KEGG R00617; MetaNetX MNXR104907

5. R1F2654AC, EC 3.6.1.-, 3.6.1.15
   H2O + thiamine diphosphate → H(+) + thiamine phosphate + phosphate  (cytoplasm)
   Genes: NUDJ_ECOLI
   Rhea 27998, 27999; KEGG R00615; MetaNetX MNXR104756

6. R16AA0DCC, EC 2.7.4.6
   dCTP + ADP ⇌ ATP + dCDP  (cytoplasm)
   Genes: KAD_ECOLI or NDK_ECOLI
   Rhea 27678, 27679; KEGG R02326; MetaNetX MNXR101939

7. RBCD1B1DF, EC 2.7.4.13, 2.7.4.14, 2.7.4.25
   dCMP + ATP ⇌ dCDP + ADP  (cytoplasm)
   Genes: KCY_ECOLI
   Rhea 25094, 25095; KEGG R01665; MetaNetX MNXR97053

8. R1723CBEB, EC 4.1.2.48, 4.1.2.49, 4.1.2.5
   L-allo-threonine → glycine + acetaldehyde  (cytoplasm)
   Genes: GLYA_ECOLI or LTAE_ECOLI
   Rhea 26209, 26210; KEGG R06171; MetaNetX MNXR104834

9. RAFB654F, EC 6.3.2.3
   glycine + ATP + L-gamma-glutamyl-L-cysteine → H(+) + glutathione + ADP + phosphate  (cytoplasm)
   Genes: GSHB_ECOLI
   Rhea 13557, 13558; KEGG R00497; MetaNetX MNXR100450

10. RF75D315D, EC 6.3.1.8, 6.3.1.9
   spermidine + ATP + glutathione → H(+) + glutathionylspermidine + ADP + phosphate  (cytoplasm)
   Genes: GSP_ECOLI
   Rhea 21272, 21273; KEGG R01917; MetaNetX MNXR100438

11. RCB5AF53D, EC 3.5.1.-, 3.5.1.78
   glutathionylspermidine + H2O → spermidine + glutathione  (cytoplasm)
   Genes: GSP_ECOLI
   Rhea 17173, 17174; KEGG R01918; MetaNetX MNXR100437

12. RB87F9B6, EC 6.3.4.13
   H(+) + N(1)-(5-phospho-D-ribosyl)glycinamide(1-) + ADP + phosphate ⇌ glycine + ATP + 5-phospho-beta-D-ribosylaminium(1-)  (cytoplasm)
   Genes: PUR2_ECOLI
   KEGG R04144; MetaNetX MNXR103139

13. R54100FB8, EC 1.2.1.-, 1.2.1.4, 1.2.1.5
   H2O + NADP(+) + acetaldehyde → 2 H(+) + acetate + NADPH  (cytoplasm)
   Genes: ALDB_ECOLI
   Rhea 25298, 25299; KEGG R00711; MetaNetX MNXR95750

14. R3662C7FC, EC 6.2.1.1
   CoA + acetate + ATP → diphosphate + AMP + acetyl-CoA  (cytoplasm)
   Genes: ACSA_ECOLI
   Rhea 23176, 23177; KEGG R00235; MetaNetX MNXR95413

15. R184BBAEB, EC 2.3.1.180
   H(+) + carboxyacetyl-[acyl-carrier protein] + acetyl-CoA → CoA + acetoacetyl-[acyl-carrier protein] + CO2  (cytoplasm)
   Genes: FABH_ECOLI
   KEGG R10707; MetaNetX MNXR100913

16. R1BD00C68, EC 6.4.1.2
   acetyl-CoA + ATP + hydrogencarbonate → H(+) + malonyl-CoA + ADP + phosphate  (cytoplasm)
   Genes: ACCA_ECOLI and ACCC_ECOLI and ACCD_ECOLI and BCCP_ECOLI
   Rhea 11308, 11309; KEGG R00742; MetaNetX MNXR95219

17. REE674EE6, EC 2.3.1.-, 2.3.1.0, 2.3.1.39, 2.3.1.85, 2.3.1.86
   CoA + carboxyacetyl-[acyl-carrier protein] ⇌ malonyl-CoA + holo-[acyl-carrier protein]  (cytoplasm)
   Genes: ACP_ECOLI and FABD_ECOLI
   KEGG R01626; MetaNetX MNXR101421

18. R72F2416D, EC 2.3.1.-, 2.3.1.179, 2.3.1.180, 2.3.1.38, 2.3.1.41, 2.3.1.85, 2.3.1.86
   CoA + acetyl-[acyl-carrier protein] ⇌ acetyl-CoA + holo-[acyl-carrier protein]  (cytoplasm)
   Genes: ACP_ECOLI and FABH_ECOLI
   KEGG R01624; MetaNetX MNXR95376

19. R43732CB3_1, EC 2.3.1.9
   CoA + acetoacetyl-CoA ⇌ 2 acetyl-CoA  (cytoplasm)
   Genes: ATOB_ECOLI
   Rhea 21036, 21037; KEGG R00238; MetaNetX MNXR95194

20. R52DA2DF9, EC 2.3.1.157
   acetyl-CoA + alpha-D-glucosamine 1-phosphate → H(+) + CoA + N-acetyl-alpha-D-glucosamine 1-phosphate  (cytoplasm)
   Genes: GLMU_ECOLI
   Rhea 13725, 13726; KEGG R05332; MetaNetX MNXR109490

21. RCEB7D709, EC 2.7.7.23
   H(+) + UTP + N-acetyl-alpha-D-glucosamine 1-phosphate → diphosphate + UDP-N-acetyl-alpha-D-glucosamine  (cytoplasm)
   Genes: GLMU_ECOLI
   Rhea 13509, 13510; KEGG R00416; MetaNetX MNXR106519

22. R8113ED0, EC 2.3.1.129
   H(+) + UDP-N-acetyl-alpha-D-glucosamine + HMA ⇌ UDP-3-O-[(3R)-3-hydroxytetradecanoyl]-N-acetyl-alpha-D-glucosamine + holo-[acyl-carrier protein]  (cytoplasm)
   Genes: ACP_ECOLI and LPXA_ECOLI
   KEGG R04567; MetaNetX MNXR105028

23. R7075F7EF, EC 3.5.1.108
   H2O + UDP-3-O-[(3R)-3-hydroxytetradecanoyl]-N-acetyl-alpha-D-glucosamine → acetate + UDP-3-O-(3-hydroxytetradecanoyl)-D-glucosamine  (cytoplasm)
   Genes: LPXC_ECOLI
   KEGG R04587; MetaNetX MNXR138918

24. R3E60B554, EC 2.7.2.1, 2.7.2.15
   acetate + ATP ⇌ acetyl phosphate + ADP  (cytoplasm)
   Genes: ACKA_ECOLI or PURT_ECOLI or TDCD_ECOLI
   Rhea 11352, 11353; KEGG R00315; MetaNetX MNXR95269

25. REA1C9317, EC 2.3.1.8
   CoA + acetyl phosphate ⇌ acetyl-CoA + phosphate  (cytoplasm)
   Genes: EUTD_ECOLI or PTA_ECOLI
   Rhea 19521, 19522; KEGG R00230; MetaNetX MNXR103319

26. R59C3623B, EC 2.3.3.9
   H2O + acetyl-CoA + glyoxylate → H(+) + CoA + (S)-malate  (cytoplasm)
   Genes: MASY_ECOLI or MASZ_ECOLI
   Rhea 18181, 18182; KEGG R00472; MetaNetX MNXR101347

27. R29CE564, EC 1.1.1.299, 1.1.1.37
   H(+) + NADH + oxaloacetate ⇌ NAD(+) + (S)-malate  (cytoplasm)
   Genes: MDH_ECOLI
   Rhea 21432, 21433; KEGG R00342; MetaNetX MNXR101439

28. R1DCB29B0, EC 1.1.1.211, 1.1.1.35
   (3S)-hydroxyhexanoyl-CoA + NAD(+) → H(+) + NADH + 3-oxohexanoyl-CoA  (cytoplasm)
   Genes: FADB_ECOLI or FADJ_ECOLI
   Rhea 31143, 31144; KEGG R04748; MetaNetX MNXR100543

29. R43D1C646, EC 2.3.1.16, 2.3.1.9
   CoA + 3-oxohexanoyl-CoA → acetyl-CoA + butanoyl-CoA  (cytoplasm)
   Genes: FADA_ECOLI or FADI_ECOLI
   Rhea 31111, 31112; KEGG R01177; MetaNetX MNXR95196

30. R5F46211E, EC 2.3.1.30
   CoA + O-acetyl-L-serine ⇌ acetyl-CoA + L-serine  (cytoplasm)
   Genes: CYSE_ECOLI
   Rhea 24560, 24561; KEGG R00586; MetaNetX MNXR104275

31. R60B0BE3, EC 1.2.1.10
   CoA + acetaldehyde + NAD(+) ⇌ H(+) + NADH + acetyl-CoA  (cytoplasm)
   Genes: ACDH_ECOLI or ADHE_ECOLI
   Rhea 23288, 23289; KEGG R00228; MetaNetX MNXR95210

32. R7329CB84, EC 2.8.3.1, 2.8.3.8
   acetyl-CoA + butanoate → butanoyl-CoA + acetate  (cytoplasm)
   Genes: ATOA_ECOLI and ATOD_ECOLI
   Rhea 30071, 30072; KEGG R01179; MetaNetX MNXR106854

33. R42400B98, EC 1.3.3.6, 1.3.8.1, 1.3.8.7, 1.3.99.-, 1.3.99.3
   H(+) + butanoyl-CoA + FAD ⇌ (2E)-butenoyl-CoA + FADH2  (cytoplasm)
   Genes: FADE_ECOLI
   Rhea 24004, 24005; KEGG R01175; MetaNetX MNXR95302

34. R2460D271, EC 4.2.1.150, 4.2.1.17, 4.2.1.55
   H2O + (2E)-butenoyl-CoA ⇌ (3S)-hydroxybutanoyl-CoA  (cytoplasm)
   Genes: FADB_ECOLI or FADJ_ECOLI
   Rhea 26558, 26559; KEGG R03026; MetaNetX MNXR97883

35. RDE884053, EC 1.1.1.35
   (3S)-hydroxybutanoyl-CoA + NAD(+) → H(+) + NADH + acetoacetyl-CoA  (cytoplasm)
   Genes: FADB_ECOLI or FADJ_ECOLI
   Rhea 30799, 30800; KEGG R01975; MetaNetX MNXR100541

36. R43732CB3_2, EC 2.3.1.9
   CoA + acetoacetyl-CoA → 2 acetyl-CoA  (cytoplasm)
   Genes: FADA_ECOLI or FADI_ECOLI
   Rhea 21036, 21037; KEGG R00238; MetaNetX MNXR95194

37. RC8DE5C28, EC 2.3.1.1
   acetyl-CoA + L-glutamate → H(+) + CoA + N-acetyl-L-glutamate(2-)  (cytoplasm)
   Genes: ARGA_ECOLI
   Rhea 24292, 24293; KEGG R00259; MetaNetX MNXR95259

38. RE6ED2E76, EC 2.7.2.8
   ATP + N-acetyl-L-glutamate(2-) → N-acetyl-L-gamma-glutamyl phosphate(3-) + ADP  (cytoplasm)
   Genes: ARGB_ECOLI
   Rhea 14629, 14630; KEGG R02649; MetaNetX MNXR95256

39. R81D004DA, EC 1.2.1.38
   2-acetamido-5-oxopentanoate + NADP(+) + phosphate ⇌ H(+) + N-acetyl-L-gamma-glutamyl phosphate(3-) + NADPH  (cytoplasm)
   Genes: ARGC_ECOLI
   Rhea 21588, 21589; KEGG R03443; MetaNetX MNXR95530

40. RFA5C4F15, EC 2.3.3.1, 2.3.3.16, 2.3.3.3
   H2O + acetyl-CoA + oxaloacetate → H(+) + CoA + citrate  (cytoplasm)
   Genes: CISY_ECOLI
   Rhea 16845, 16846; KEGG R00351; MetaNetX MNXR96920

41. RCB2584A5, EC 4.2.1.3
   citrate ⇌ H2O + cis-aconitate  (cytoplasm)
   Genes: ACNA_ECOLI or ACNB_ECOLI
   Rhea 10228, 10229; KEGG R01325; MetaNetX MNXR95386

42. R79C39036, EC 4.2.1.3
   H2O + cis-aconitate ⇌ isocitrate  (cytoplasm)
   Genes: ACNA_ECOLI or ACNB_ECOLI
   Rhea 22144, 22145; KEGG R01900; MetaNetX MNXR95387

43. RA43CA1FF, EC 1.1.1.42
   CO2 + 2-oxoglutarate + NADPH ⇌ NADP(+) + isocitrate  (cytoplasm)
   Genes: IDH_ECOLI
   Rhea 19629, 19630; KEGG R00267; MetaNetX MNXR100781

44. R2FBEFD7C, EC 1.1.1.100, 2.3.1.-, 2.3.1.85, 2.3.1.86
   H(+) + 3-Oxohexanoyl-[acp] + NADPH ⇌ (R)-3-Hydroxyhexanoyl-[acp] + NADP(+)  (cytoplasm)
   Genes: FABG_ECOLI
   KEGG R04953; MetaNetX MNXR94952

45. RE2A826BD, EC 2.3.1.-, 2.3.1.85, 2.3.1.86, 4.2.1.58, 4.2.1.59
   (R)-3-Hydroxyhexanoyl-[acp] → H2O + trans-Hex-2-enoyl-[acp]  (cytoplasm)
   Genes: FABA_ECOLI or FABZ_ECOLI
   KEGG R04954; MetaNetX MNXR94887

46. RA5465A3D, EC 1.3.1.10, 1.3.1.104, 1.3.1.39, 2.3.1.85, 2.3.1.86
   H(+) + trans-Hex-2-enoyl-[acp] + NADPH → Hexanoyl-[acp] + NADP(+)  (cytoplasm)
   Genes: FABI_ECOLI
   KEGG R04956; MetaNetX MNXR109247

47. RA445E892, EC 2.3.1.-, 2.3.1.179, 2.3.1.180, 2.3.1.41, 2.3.1.85, 2.3.1.86
   H(+) + carboxyacetyl-[acyl-carrier protein] + Hexanoyl-[acp] → CO2 + 3-Oxooctanoyl-[acp] + holo-[acyl-carrier protein]  (cytoplasm)
   Genes: FABB_ECOLI or FABF_ECOLI
   KEGG R04957; MetaNetX MNXR109248

48. REB030598, EC 1.1.1.100, 2.3.1.-, 2.3.1.85, 2.3.1.86
   (R)-3-Hydroxyoctanoyl-[acyl-carrier protein] + NADP(+) ⇌ 3-Oxooctanoyl-[acp] + NADPH  (cytoplasm)
   Genes: FABG_ECOLI
   KEGG R04536; MetaNetX MNXR94953

49. R376B95D9, EC 1.1.1.40
   NADP(+) + (S)-malate → CO2 + pyruvate + NADPH  (cytoplasm)
   Genes: MAO2_ECOLI
   Rhea 18253, 18254; KEGG R00216; MetaNetX MNXR101443

50. R1D0E6BA2, EC 2.2.1.7
   H(+) + pyruvate + D-glyceraldehyde 3-phosphate → CO2 + 1-deoxy-D-xylulose 5-phosphate  (cytoplasm)
   Genes: DXS_ECOLI
   Rhea 12605, 12606; KEGG R05636; MetaNetX MNXR97831

51. R44EABFA5, EC 1.1.1.267
   H(+) + NADPH + 1-deoxy-D-xylulose 5-phosphate → 2-C-methyl-D-erythritol 4-phosphate + NADP(+)  (cytoplasm)
   Genes: DXR_ECOLI
   Rhea 13717, 13718; KEGG R05688; MetaNetX MNXR97830

52. RA5E05149, EC 2.7.7.60
   H(+) + 2-C-methyl-D-erythritol 4-phosphate + CTP → diphosphate + 4-CDP-2-C-methyl-D-erythritol  (cytoplasm)
   Genes: ISPD_ECOLI
   Rhea 13429, 13430; KEGG R05633; MetaNetX MNXR96807

53. R6DC5ED65, EC 2.7.1.148
   4-CDP-2-C-methyl-D-erythritol + ATP → H(+) + 4-CDP-2-C-methyl-D-erythritol 2-phosphate + ADP  (cytoplasm)
   Genes: ISPE_ECOLI
   Rhea 18437, 18438; KEGG R05634; MetaNetX MNXR96558

54. R870CDBC7, EC 4.6.1.12
   4-CDP-2-C-methyl-D-erythritol 2-phosphate → 2-C-methyl-D-erythritol 2,4-cyclic diphosphate + CMP  (cytoplasm)
   Genes: ISPF_ECOLI
   Rhea 23864, 23865; KEGG R05637; MetaNetX MNXR101424

55. R421417F6, EC 1.1.1.100, 2.3.1.-, 2.3.1.85, 2.3.1.86
   3-Oxotetradecanoyl-[acp] + NADPH ⇌ NADP(+) + HMA  (cytoplasm)
   Genes: FABG_ECOLI
   KEGG R04566; MetaNetX MNXR94944

56. R455D53D6, EC 1.1.1.100, 2.3.1.-, 2.3.1.85, 2.3.1.86
   R-3-hydroxypalmitoyl-acyl-carrierprotein- + NADP(+) ⇌ 3-oxopalmitoyl-[acyl-carrier protein] + NADPH  (cytoplasm)
   Genes: FABG_ECOLI
   KEGG R04543; MetaNetX MNXR94946

57. R543D9FD7, EC 1.5.1.5
   (6R)-5,10-methylenetetrahydrofolate + NADP(+) ⇌ 5,10-methenyltetrahydrofolate + NADPH  (cytoplasm)
   Genes: FOLD_ECOLI
   Rhea 22812, 22813; KEGG R01220; MetaNetX MNXR101749

58. R96290CDA, EC 1.5.1.15, 3.5.4.9
   H(+) + (6S)-10-formyltetrahydrofolate ⇌ H2O + 5,10-methenyltetrahydrofolate  (cytoplasm)
   Genes: FOLD_ECOLI
   Rhea 23700, 23701; KEGG R01655; MetaNetX MNXR101748

59. R580F11A7, EC 1.1.1.3
   H(+) + L-aspartate 4-semialdehyde + NADPH ⇌ L-homoserine + NADP(+)  (cytoplasm)
   Genes: AK1H_ECOLI or AK2H_ECOLI
   Rhea 15761, 15762; KEGG R01775; MetaNetX MNXR100734

60. R9C8B0865, EC 2.3.1.46
   L-homoserine + succinyl-CoA → CoA + O-succinyl-L-homoserine  (cytoplasm)
   Genes: META_ECOLI
   Rhea 22008, 22009; KEGG R01777; MetaNetX MNXR100741

61. RD23C2F74, EC 2.5.1.48
   L-cysteine + O-succinyl-L-homoserine → H(+) + succinate + L-cystathionine  (cytoplasm)
   Genes: METB_ECOLI
   Rhea 20397, 20398; KEGG R03260; MetaNetX MNXR104380

62. RA3DDFF9E, EC 6.2.1.5
   CoA + succinate + ATP ⇌ ADP + phosphate + succinyl-CoA  (cytoplasm)
   Genes: SUCC_ECOLI and SUCD_ECOLI
   Rhea 17661, 17662; KEGG R00405; MetaNetX MNXR104635

63. RD0011019, EC 5.4.99.2
   succinyl-CoA → (R)-methylmalonyl-CoA  (cytoplasm)
   Genes: SCPA_ECOLI
   Rhea 22888, 22889; KEGG R00833; MetaNetX MNXR101661

64. REA0C78B9, EC 5.1.99.1
   (R)-methylmalonyl-CoA ⇌ (S)-methylmalonyl-CoA  (cytoplasm)
   Rhea 20553, 20554; KEGG R02765; MetaNetX MNXR101657

65. RDD32633E, EC 2.3.1.109
   L-arginine + succinyl-CoA → H(+) + CoA + N(2)-(3-carboxylatopropionyl)-L-arginine(1-)  (cytoplasm)
   Genes: ASTA_ECOLI
   Rhea 15185, 15186; KEGG R00832; MetaNetX MNXR96115

66. R1D836B93, EC 3.5.3.23
   2 H(+) + N(2)-(3-carboxylatopropionyl)-L-arginine(1-) + 2 H2O → N(2)-succinyl-L-ornithinate(1-) + CO2 + 2 NH4(+)  (cytoplasm)
   Genes: ASTB_ECOLI
   Rhea 19533, 19534; KEGG R04189; MetaNetX MNXR104239

67. RB84E9B93, EC 2.6.1.81
   N(2)-succinyl-L-ornithinate(1-) + 2-oxoglutarate → N-succinyl-L-glutamic 5-semialdehyde(2-) + L-glutamate  (cytoplasm)
   Genes: ASTC_ECOLI
   Rhea 16953, 16954; KEGG R04217; MetaNetX MNXR104477

68. REA71AEC6, EC 1.2.1.71
   N-succinyl-L-glutamic 5-semialdehyde(2-) + H2O + NAD(+) → 2 H(+) + NADH + N-(3-carboxylatopropanoyl)-L-glutamate(3-)  (cytoplasm)
   Genes: ASTD_ECOLI
   Rhea 10812, 10813; KEGG R05049; MetaNetX MNXR104368

69. R6DF305B9, EC 3.5.1.96
   N-(3-carboxylatopropanoyl)-L-glutamate(3-) + H2O → succinate + L-glutamate  (cytoplasm)
   Genes: ASTE_ECOLI
   Rhea 15169, 15170; KEGG R00411; MetaNetX MNXR104362

70. R136A85E1, EC 6.3.1.11
   putrescine + ATP + L-glutamate → H(+) + gamma-L-glutamylputrescine + ADP + phosphate  (cytoplasm)
   Genes: PUUA_ECOLI
   Rhea 13633, 13634; KEGG R07414; MetaNetX MNXR111057

71. R7F8EFEF6, EC 1.4.3.-
   gamma-L-glutamylputrescine + H2O + O2 → gamma-glutamyl-gamma-aminobutyraldehyde + NH4(+) + H2O2  (cytoplasm)
   Genes: PUUB_ECOLI
   Rhea 28414, 28415; KEGG R07415; MetaNetX MNXR111058

72. RB068A67, EC 1.2.1.-
   gamma-glutamyl-gamma-aminobutyraldehyde + H2O + NADP(+) ⇌ 2 H(+) + 4-(gamma-L-glutamylamino)butanoate + NADPH  (cytoplasm)
   Genes: PUUC_ECOLI
   Rhea 28410, 28411; KEGG R07418; MetaNetX MNXR100113

73. R942F7132, EC 3.5.1.94
   4-(gamma-L-glutamylamino)butanoate + H2O → 4-aminobutanoate + L-glutamate  (cytoplasm)
   Genes: PUUD_ECOLI
   Rhea 19737, 19738; KEGG R07419; MetaNetX MNXR100114

74. R835EDBFE, EC 2.6.1.19
   4-aminobutanoate + 2-oxoglutarate → succinate semialdehyde + L-glutamate  (cytoplasm)
   Genes: GABT_ECOLI or PUUE_ECOLI
   Rhea 23352, 23353; KEGG R01648; MetaNetX MNXR95186

75. R6EF38510, EC 1.2.1.16, 1.2.1.79
   succinate semialdehyde + H2O + NADP(+) → 2 H(+) + succinate + NADPH  (cytoplasm)
   Genes: GABD_ECOLI
   Rhea 13213, 13214; KEGG R00714; MetaNetX MNXR104541

76. RCD50B273, EC 1.2.1.16, 1.2.1.24
   succinate semialdehyde + H2O + NAD(+) → 2 H(+) + NADH + succinate  (cytoplasm)
   Rhea 13217, 13218; KEGG R00713; MetaNetX MNXR104540

77. R16FBD0E6, EC 2.6.1.42, 2.6.1.6
   L-valine + 2-oxoglutarate ⇌ 3-methyl-2-oxobutanoate + L-glutamate  (cytoplasm)
   Genes: ILVE_ECOLI
   Rhea 24813, 24814; KEGG R01214; MetaNetX MNXR96230

78. RF6DE0874, EC 2.6.1.66
   3-methyl-2-oxobutanoate + L-alanine → L-valine + pyruvate  (cytoplasm)
   Genes: AVTA_ECOLI
   Rhea 22912, 22913; KEGG R01215; MetaNetX MNXR105217

79. R269FD9C3, EC 2.7.9.2
   H2O + pyruvate + ATP → 2 H(+) + AMP + phosphoenolpyruvate + phosphate  (cytoplasm)
   Genes: PPSA_ECOLI
   Rhea 11364, 11365; KEGG R00199; MetaNetX MNXR103140

80. R2FC64CE2, EC 2.5.1.54
   H2O + D-erythrose 4-phosphate + phosphoenolpyruvate → 7-phospho-2-dehydro-3-deoxy-D-arabino-heptonate + phosphate  (cytoplasm)
   Genes: AROF_ECOLI or AROG_ECOLI or AROH_ECOLI
   Rhea 14717, 14718; KEGG R01826; MetaNetX MNXR97218

81. R9D1B4549, EC 4.2.3.4
   7-phospho-2-dehydro-3-deoxy-D-arabino-heptonate → 3-dehydroquinate + phosphate  (cytoplasm)
   Genes: AROB_ECOLI
   Rhea 21968, 21969; KEGG R03083; MetaNetX MNXR97447

82. RA273BC1A, EC 4.2.1.10
   3-dehydroquinate → H2O + 3-dehydroshikimate  (cytoplasm)
   Genes: AROD_ECOLI
   Rhea 21096, 21097; KEGG R03084; MetaNetX MNXR97449

83. RC9D3A194, EC 1.1.1.25, 1.1.1.282
   H(+) + NADPH + 3-dehydroshikimate ⇌ NADP(+) + shikimate  (cytoplasm)
   Genes: AROE_ECOLI or YDIB_ECOLI
   Rhea 17737, 17738; KEGG R02413; MetaNetX MNXR104378

84. RA9996BE5, EC 1.4.1.13, 1.4.1.3, 1.4.1.4
   H(+) + NH4(+) + 2-oxoglutarate + NADPH ⇌ H2O + NADP(+) + L-glutamate  (cytoplasm)
   Genes: DHE4_ECOLI
   Rhea 11612, 11613; KEGG R00248; MetaNetX MNXR100086

85. RBA7B9632, EC 1.2.1.11
   H(+) + 4-phospho-L-aspartate + NADPH ⇌ L-aspartate 4-semialdehyde + NADP(+) + phosphate  (cytoplasm)
   Genes: DHAS_ECOLI
   Rhea 24284, 24285; KEGG R02291; MetaNetX MNXR96039

86. RD7DCF7F9, EC 1.1.1.100, 2.3.1.-, 2.3.1.85, 2.3.1.86
   3-Oxodecanoyl-[acp] + NADPH ⇌ NADP(+) + (R)-3-Hydroxydecanoyl-[acyl-carrier protein]  (cytoplasm)
   Genes: FABG_ECOLI
   KEGG R04534; MetaNetX MNXR94941

87. RE3198A0B, EC 1.1.1.351, 1.1.1.44
   6-phospho-D-gluconate + NADP(+) → CO2 + D-ribulose 5-phosphate + NADPH  (cytoplasm)
   Genes: 6PGD_ECOLI
   Rhea 10116, 10117; KEGG R01528; MetaNetX MNXR100389

88. R243773E7, EC 5.1.3.1
   D-ribulose 5-phosphate ⇌ D-xylulose 5-phosphate  (cytoplasm)
   Genes: RPE_ECOLI or SGCE_ECOLI
   Rhea 13677, 13678; KEGG R01529; MetaNetX MNXR104083

89. R3141C59B, EC 5.1.3.4
   D-xylulose 5-phosphate ⇌ L-ribulose 5-phosphate  (cytoplasm)
   Genes: ARAD_ECOLI or SGBE_ECOLI or ULAF_ECOLI
   Rhea 22368, 22369; KEGG R05850; MetaNetX MNXR103434

90. RE0EE43EC, EC 2.2.1.1
   D-fructose 6-phosphate + D-glyceraldehyde 3-phosphate ⇌ D-xylulose 5-phosphate + D-erythrose 4-phosphate  (cytoplasm)
   Genes: TKT1_ECOLI or TKT2_ECOLI
   KEGG R01067; MetaNetX MNXR138866

91. RE9474F1A, EC 1.2.1.72
   2 H(+) + NADH + 4-phospho-D-erythronate ⇌ H2O + D-erythrose 4-phosphate + NAD(+)  (cytoplasm)
   Genes: E4PD_ECOLI
   Rhea 12056, 12057; KEGG R01825; MetaNetX MNXR97842

92. R1EC5313D, EC 1.1.1.58
   H(+) + NADH + D-tagaturonate ⇌ D-altronate + NAD(+)  (cytoplasm)
   Genes: UXAB_ECOLI
   Rhea 17813, 17814; KEGG R02555; MetaNetX MNXR104710

93. R589521F9, EC 4.2.1.7
   D-altronate → H2O + 2-dehydro-3-deoxy-D-gluconate  (cytoplasm)
   Genes: UXAA_ECOLI
   Rhea 15957, 15958; KEGG R01540; MetaNetX MNXR138045

94. R7358338A, EC 2.7.1.178, 2.7.1.45
   ATP + 2-dehydro-3-deoxy-D-gluconate → H(+) + 2-dehydro-3-deoxy-6-phospho-D-gluconate + ADP  (cytoplasm)
   Genes: KDGK_ECOLI
   Rhea 14797, 14798; KEGG R01541; MetaNetX MNXR138209

95. R6BE75EA, EC 4.1.2.14, 4.1.2.55
   2-dehydro-3-deoxy-6-phospho-D-gluconate → pyruvate + D-glyceraldehyde 3-phosphate  (cytoplasm)
   Genes: ALKH_ECOLI
   Rhea 17089, 17090; KEGG R05605; MetaNetX MNXR97897

96. R66AD227F, EC 2.2.1.6
   H(+) + 2-oxobutanoate + pyruvate → (S)-2-hydroxy-2-ethyl-3-oxobutanoate + CO2  (cytoplasm)
   Genes: (ILVB_ECOLI and ILVN_ECOLI) or (ILVH_ECOLI and ILVI_ECOLI)
   Rhea 27654, 27655; KEGG R08648; MetaNetX MNXR95260

97. R683A96DC, EC 4.1.2.21, 4.1.2.55
   pyruvate + D-glyceraldehyde 3-phosphate ⇌ 2-dehydro-3-deoxy-6-phospho-D-galactonate  (cytoplasm)
   Genes: DGOA_ECOLI
   Rhea 24464, 24465; KEGG R01064; MetaNetX MNXR97220

98. R6F8DFDA3, EC 2.2.1.6
   H(+) + 2 pyruvate → (2S)-2-acetolactate + CO2  (cytoplasm)
   Genes: (ILVB_ECOLI and ILVN_ECOLI) or (ILVH_ECOLI and ILVI_ECOLI)
   Rhea 25249, 25250; KEGG R00226; MetaNetX MNXR95271

99. R9794A35C, EC 2.3.1.54
   CoA + pyruvate → acetyl-CoA + formate  (cytoplasm)
   Genes: (GRCA_ECOLI and PFLA_ECOLI and PFLB_ECOLI) or (PFLA_ECOLI and PFLB_ECOLI) or (PFLA_ECOLI and TDCE_ECOLI) or (PFLC_ECOLI and PFLD_ECOLI)
   Rhea 11844, 11845; KEGG R00212; MetaNetX MNXR102514

100. R98D4EF19, EC 2.6.1.2
   2-oxoglutarate + L-alanine ⇌ pyruvate + L-glutamate  (cytoplasm)
   Rhea 19453, 19454; KEGG R00258; MetaNetX MNXR95698

101. RE3ABD960, EC 1.2.1.51, 1.2.4.1, 1.8.1.4, 2.3.1.12
   CoA + pyruvate + NAD(+) → NADH + CO2 + acetyl-CoA  (cytoplasm)
   Genes: DLDH_ECOLI and ODP1_ECOLI and ODP2_ECOLI
   Rhea 28042, 28043; KEGG R00209; MetaNetX MNXR102425

102. R27A5E88F, EC 5.1.1.3
   D-glutamate ⇌ L-glutamate  (cytoplasm)
   Genes: MURI_ECOLI
   Rhea 12813, 12814; KEGG R00260; MetaNetX MNXR100288

103. R2A514FF5, EC 6.3.1.2
   NH4(+) + ATP + L-glutamate → H(+) + L-glutamine + ADP + phosphate  (cytoplasm)
   Genes: GLN1B_ECOLI or PUUA_ECOLI
   Rhea 16169, 16170; KEGG R00253; MetaNetX MNXR100024

104. R1D91677F, EC 1.4.1.13, 1.4.7.1, 3.5.1.2, 3.5.1.38, 4.3.3.6, 6.3.4.2, 6.3.5.2, 6.3.5.4, 6.3.5.5
   H2O + L-glutamine → NH4(+) + L-glutamate  (cytoplasm)
   Genes: GLSA1_ECOLI or GLSA2_ECOLI or PABB_ECOLI
   Rhea 15889, 15890; KEGG R00256; MetaNetX MNXR100030

105. R18775C3C, EC 6.3.1.1, 6.3.5.4
   NH4(+) + ATP + L-aspartate → H(+) + diphosphate + AMP + L-asparagine  (cytoplasm)
   Genes: ASNA_ECOLI
   Rhea 11372, 11373; KEGG R00483; MetaNetX MNXR96060

106. R3DEA5779, EC 3.5.1.1, 3.5.1.38, 3.5.5.4
   L-asparagine + H2O → NH4(+) + L-aspartate  (cytoplasm)
   Genes: ASPG1_ECOLI or IAAA_ECOLI
   Rhea 21016, 21017; KEGG R00485; MetaNetX MNXR96056

107. R1D273CBA, EC 2.7.2.2
   CO2 + NH4(+) + ATP ⇌ 2 H(+) + carbamoyl phosphate + ADP  (cytoplasm)
   Genes: ARCC_ECOLI or ARCL_ECOLI or ARCM_ECOLI
   Rhea 10152, 10153; KEGG R00150; MetaNetX MNXR96482

108. R70ADAFAA, EC 2.1.3.3
   carbamoyl phosphate + L-ornithine ⇌ H(+) + L-citrulline + phosphate  (cytoplasm)
   Genes: OTC1_ECOLI or OTC2_ECOLI
   Rhea 19513, 19514; KEGG R01398; MetaNetX MNXR102137

109. R8B72B85E, EC 2.1.3.2
   carbamoyl phosphate + L-aspartate → H(+) + N-carbamoyl-L-aspartate(2-) + phosphate  (cytoplasm)
   Genes: PYRB_ECOLI and PYRI_ECOLI
   Rhea 20013, 20014; KEGG R01397; MetaNetX MNXR96080

110. R34D3BC42, EC 3.5.2.3
   H(+) + N-carbamoyl-L-aspartate(2-) ⇌ H2O + (S)-dihydroorotate  (cytoplasm)
   Genes: PYRC_ECOLI
   Rhea 24296, 24297; KEGG R01993; MetaNetX MNXR97428

111. RF4D371BC, EC 6.3.1.5, 6.3.5.1
   NH4(+) + ATP + deamido-NAD(+) → H(+) + diphosphate + AMP + NAD(+)  (cytoplasm)
   Genes: NADE_ECOLI
   Rhea 21188, 21189; KEGG R00189; MetaNetX MNXR101897

112. R3E8AF7E7, EC 1.2.1.-, 1.2.1.19, 1.2.1.3
   H2O + 4-aminobutanal + NAD(+) → 2 H(+) + NADH + 4-aminobutanoate  (cytoplasm)
   Genes: ABDH_ECOLI
   Rhea 19105, 19106; KEGG R02549; MetaNetX MNXR95191

113. R3FB7A5C0, EC 2.7.1.23
   ATP + NAD(+) → H(+) + NADP(+) + ADP  (cytoplasm)
   Genes: NADK_ECOLI
   Rhea 18629, 18630; KEGG R00104; MetaNetX MNXR101882

114. RE3FADAA9, EC 1.1.1.100, 2.3.1.-, 2.3.1.85, 2.3.1.86
   H(+) + 3-Oxododecanoyl-[acp] + NADPH ⇌ (R)-3-Hydroxydodecanoyl-[acp] + NADP(+)  (cytoplasm)
   Genes: FABG_ECOLI
   KEGG R04964; MetaNetX MNXR94942

115. RB5C676C7, EC 2.3.1.-, 2.3.1.85, 2.3.1.86, 4.2.1.58, 4.2.1.59, 4.2.1.60, 4.2.1.61
   (R)-3-Hydroxydodecanoyl-[acp] → H2O + trans-Dodec-2-enoyl-[acp]  (cytoplasm)
   Genes: FABA_ECOLI or FABZ_ECOLI
   KEGG R04965; MetaNetX MNXR94877

116. RF4264E34, EC 1.2.1.8
   H2O + betaine aldehyde + NADP(+) → 2 H(+) + betaine + NADPH  (cytoplasm)
   Genes: BETB_ECOLI
   Rhea 30067, 30068; KEGG R02566; MetaNetX MNXR96238

117. R48F8F58C, EC 1.1.1.211, 1.1.1.35
   (3S)-hydroxydecanoyl-CoA + NAD(+) → H(+) + NADH + 3-oxodecanoyl-CoA  (cytoplasm)
   Genes: FADB_ECOLI or FADJ_ECOLI
   Rhea 31187, 31188; KEGG R04743; MetaNetX MNXR100545

118. RF847B611, EC 2.3.1.16, 2.3.1.9
   CoA + 3-oxodecanoyl-CoA → acetyl-CoA + octanoyl-CoA  (cytoplasm)
   Genes: FADA_ECOLI or FADI_ECOLI
   Rhea 31087, 31088; KEGG R03778; MetaNetX MNXR95198

119. RC3F565BB, EC 1.3.3.6, 1.3.8.7, 1.3.8.8, 1.3.99.-, 1.3.99.3
   H(+) + FAD + octanoyl-CoA ⇌ FADH2 + (2E)-octenoyl-CoA  (cytoplasm)
   Genes: FADE_ECOLI
   Rhea 30943, 30944; KEGG R03777; MetaNetX MNXR95304

120. R67BB47C9, EC 4.2.1.17, 4.2.1.74
   H2O + (2E)-octenoyl-CoA ⇌ (3S)-hydroxyoctanoyl-CoA  (cytoplasm)
   Genes: FADB_ECOLI or FADJ_ECOLI
   Rhea 31199, 31200; KEGG R04746; MetaNetX MNXR97888

121. RB39DA4D5, EC 1.1.1.211, 1.1.1.35
   (3S)-hydroxyoctanoyl-CoA + NAD(+) → H(+) + NADH + 3-oxooctanoyl-CoA  (cytoplasm)
   Genes: FADB_ECOLI or FADJ_ECOLI
   Rhea 31195, 31196; KEGG R04745; MetaNetX MNXR100544

122. R6861B226, EC 2.3.1.16
   CoA + 3-oxooctanoyl-CoA → acetyl-CoA + hexanoyl-CoA  (cytoplasm)
   Genes: FADA_ECOLI or FADI_ECOLI
   Rhea 31203, 31204; KEGG R04747; MetaNetX MNXR109092

123. RCF2D01E1, EC 1.3.3.6, 1.3.8.1, 1.3.8.7, 1.3.8.8, 1.3.99.-, 1.3.99.3
   H(+) + FAD + hexanoyl-CoA ⇌ FADH2 + (2E)-hexenoyl-CoA  (cytoplasm)
   Genes: FADE_ECOLI
   Rhea 31207, 31208; KEGG R04751; MetaNetX MNXR109093

124. R975BEC99, EC 4.2.1.17, 4.2.1.74
   H2O + (2E)-hexenoyl-CoA ⇌ (3S)-hydroxyhexanoyl-CoA  (cytoplasm)
   Genes: FADB_ECOLI or FADJ_ECOLI
   Rhea 30547, 30548; KEGG R04749; MetaNetX MNXR97886

125. R4AB610A3, EC 1.2.1.52, 1.2.4.2, 1.8.1.4, 2.3.1.61
   CoA + 2-oxoglutarate + NAD(+) → NADH + CO2 + succinyl-CoA  (cytoplasm)
   Genes: DLDH_ECOLI and ODO1_ECOLI and ODO2_ECOLI
   Rhea 27786, 27787; KEGG R08549; MetaNetX MNXR95655

126. R5DC2DBC2, EC 3.6.1.22, 3.6.1.9
   H2O + NAD(+) → 2 H(+) + AMP + beta-nicotinamide D-ribonucleotide  (cytoplasm)
   Genes: DNLJ_ECOLI or NUDC_ECOLI
   Rhea 11800, 11801; KEGG R00103; MetaNetX MNXR101861

127. RCB21E906, EC 2.7.7.1, 2.7.7.18
   H(+) + ATP + beta-nicotinamide D-ribonucleotide → diphosphate + NAD(+)  (cytoplasm)
   Genes: NADD_ECOLI or NADR_ECOLI
   Rhea 21360, 21361; KEGG R00137; MetaNetX MNXR95841

128. R5EDF42A7, EC 1.3.1.12
   prephenate + NAD(+) → NADH + CO2 + 3-(4-hydroxyphenyl)pyruvate  (cytoplasm)
   Genes: TYRA_ECOLI
   Rhea 13869, 13870; KEGG R01728; MetaNetX MNXR103121

129. R7F0E3AF7, EC 2.6.1.1, 2.6.1.5, 2.6.1.57, 2.6.1.9
   3-(4-hydroxyphenyl)pyruvate + L-glutamate ⇌ 2-oxoglutarate + L-tyrosine  (cytoplasm)
   Genes: AAT_ECOLI or TYRB_ECOLI
   Rhea 15093, 15094; KEGG R00734; MetaNetX MNXR105000

130. R3AA50A02, EC 2.6.1.17
   N-succinyl-LL-2,6-diaminopimelate + 2-oxoglutarate ⇌ L-2-succinylamino-6-oxopimelate + L-glutamate  (cytoplasm)
   Genes: ARGD_ECOLI
   Rhea 11960, 11961; KEGG R04475; MetaNetX MNXR104301

131. R2F995547, EC 2.6.1.5, 2.6.1.57
   4-methylthio-2-oxobutanoate + L-glutamate → 2-oxoglutarate + L-methionine  (cytoplasm)
   Rhea 25796, 25797; KEGG R07396; MetaNetX MNXR95923

132. R57BBA729, EC 2.6.1.1
   2-oxoglutarate + L-aspartate ⇌ oxaloacetate + L-glutamate  (cytoplasm)
   Genes: AAT_ECOLI
   Rhea 21824, 21825; KEGG R00355; MetaNetX MNXR96079

133. RED1711AE, EC 4.1.1.49
   ATP + oxaloacetate → CO2 + ADP + phosphoenolpyruvate  (cytoplasm)
   Genes: PCKA_ECOLI
   Rhea 18617, 18618; KEGG R00341; MetaNetX MNXR103099

134. R5F01904, EC 2.5.1.19
   3-phosphoshikimate + phosphoenolpyruvate ⇌ 5-O-(1-carboxyvinyl)-3-phosphoshikimate + phosphate  (cytoplasm)
   Genes: AROA_ECOLI
   Rhea 21256, 21257; KEGG R03460; MetaNetX MNXR103226

135. RAB311DE2, EC 4.2.3.5
   5-O-(1-carboxyvinyl)-3-phosphoshikimate → chorismate + phosphate  (cytoplasm)
   Genes: AROC_ECOLI
   Rhea 21020, 21021; KEGG R01714; MetaNetX MNXR96709

136. R72D10D83_1, EC 5.4.4.2
   chorismate ⇌ isochorismate  (cytoplasm)
   Genes: MENF_ECOLI
   Rhea 18985, 18986; KEGG R01717; MetaNetX MNXR100784

137. R72D10D83_2, EC 5.4.4.2
   chorismate → isochorismate  (cytoplasm)
   Genes: ENTC_ECOLI
   Rhea 18985, 18986; KEGG R01717; MetaNetX MNXR100784

138. R8D67B95F, EC 4.1.3.40
   chorismate → 4-hydroxybenzoate + pyruvate  (cytoplasm)
   Genes: UBIC_ECOLI
   Rhea 16505, 16506; KEGG R01302; MetaNetX MNXR96711

139. RE7186160, EC 5.4.99.5
   chorismate → prephenate  (cytoplasm)
   Genes: PHEA_ECOLI or TYRA_ECOLI
   Rhea 13897, 13898; KEGG R01715; MetaNetX MNXR96708

140. REB98E4CB, EC 4.1.3.27
   chorismate + L-glutamine → H(+) + anthranilate + pyruvate + L-glutamate  (cytoplasm)
   Genes: TRPE_ECOLI and TRPGD_ECOLI
   Rhea 21732, 21733; KEGG R00986; MetaNetX MNXR95843

141. R10DA26CA, EC 2.4.2.18
   anthranilate + 5-phospho-alpha-D-ribose 1-diphosphate → diphosphate + N-(5-phospho-beta-D-ribosyl)anthranilate  (cytoplasm)
   Genes: TRPGD_ECOLI
   Rhea 11768, 11769; KEGG R01073; MetaNetX MNXR95842

142. R19DC042B, EC 5.3.1.24
   N-(5-phospho-beta-D-ribosyl)anthranilate → 1-(2-carboxyphenylamino)-1-deoxy-D-ribulose 5-phosphate  (cytoplasm)
   Genes: TRPC_ECOLI
   Rhea 21540, 21541; KEGG R03509; MetaNetX MNXR103156

143. R56C031C8, EC 4.1.1.48
   H(+) + 1-(2-carboxyphenylamino)-1-deoxy-D-ribulose 5-phosphate → CO2 + H2O + (1S,2R)-1-C-(indol-3-yl)glycerol 3-phosphate  (cytoplasm)
   Genes: TRPC_ECOLI
   Rhea 23476, 23477; KEGG R03508; MetaNetX MNXR100814

144. R14957F70, EC 4.2.1.20
   L-serine + (1S,2R)-1-C-(indol-3-yl)glycerol 3-phosphate → H2O + D-glyceraldehyde 3-phosphate + L-tryptophan  (cytoplasm)
   Genes: TRPA_ECOLI and TRPB_ECOLI
   Rhea 10532, 10533; KEGG R02722; MetaNetX MNXR104343

145. R95BAE1CE, EC 1.2.1.12, 1.2.1.59
   H(+) + NADH + 3-phospho-D-glyceroyl phosphate ⇌ D-glyceraldehyde 3-phosphate + NAD(+) + phosphate  (cytoplasm)
   Genes: G3P1_ECOLI
   Rhea 10300, 10301; KEGG R01061; MetaNetX MNXR100040

146. R9FED80B1, EC 5.3.1.1
   D-glyceraldehyde 3-phosphate ⇌ dihydroxyacetone phosphate  (cytoplasm)
   Genes: TPIS_ECOLI
   Rhea 18585, 18586; KEGG R01015; MetaNetX MNXR104918

147. RAFECFB27, EC 4.1.2.13
   D-fructose 1,6-bisphosphate ⇌ D-glyceraldehyde 3-phosphate + dihydroxyacetone phosphate  (cytoplasm)
   Genes: ALF1_ECOLI or ALF_ECOLI or YDJI_ECOLI
   Rhea 14729, 14730; KEGG R01068; MetaNetX MNXR99459

148. RBFB0CB66, EC 4.1.2.40
   D-tagatofuranose 1,6-bisphosphate ⇌ D-glyceraldehyde 3-phosphate + dihydroxyacetone phosphate  (cytoplasm)
   Genes: (GATY_ECOLI and GATZ_ECOLI) or (KBAY_ECOLI and KBAZ_ECOLI)
   Rhea 22948, 22949; KEGG R01069; MetaNetX MNXR104798

149. RB47E9088, EC 2.5.1.72
   iminosuccinate + dihydroxyacetone phosphate → H(+) + 2 H2O + quinolinate + phosphate  (cytoplasm)
   Genes: NADA_ECOLI
   Rhea 25888, 25889; KEGG R04292; MetaNetX MNXR103400

150. R5C5A25C0, EC 2.4.2.19
   2 H(+) + quinolinate + 5-phospho-alpha-D-ribose 1-diphosphate → diphosphate + CO2 + nicotinate beta-D-ribonucleotide  (cytoplasm)
   Genes: NADC_ECOLI
   Rhea 12733, 12734; KEGG R03348; MetaNetX MNXR101980

151. RF1991C64, EC 2.7.7.1, 2.7.7.18
   diphosphate + deamido-NAD(+) ⇌ H(+) + nicotinate beta-D-ribonucleotide + ATP  (cytoplasm)
   Genes: NADD_ECOLI
   Rhea 22860, 22861; KEGG R03005; MetaNetX MNXR101978

152. R613708BA, EC 3.2.2.5, 3.2.2.6, 3.5.1.-
   H2O + NAD(+) → H(+) + nicotinamide + ADP-D-ribose  (cytoplasm)
   Rhea 16301, 16302; KEGG R00102; MetaNetX MNXR101888

153. R1AB5D34A, EC 3.5.1.19
   H2O + nicotinamide → NH4(+) + nicotinate  (cytoplasm)
   Genes: PNCA_ECOLI
   Rhea 14545, 14546; KEGG R01268; MetaNetX MNXR101977

154. R466535EF, EC 6.3.4.21
   H2O + nicotinate + ATP + 5-phospho-alpha-D-ribose 1-diphosphate → diphosphate + nicotinate beta-D-ribonucleotide + ADP + phosphate  (cytoplasm)
   Genes: PNCB_ECOLI
   Rhea 36163, 36164; KEGG R01724; MetaNetX MNXR101909

155. R632A298A, EC 1.1.1.85
   NAD(+) + (2R,3S)-3-isopropylmalate → H(+) + NADH + (2S)-2-isopropyl-3-oxosuccinate  (cytoplasm)
   Genes: LEU3_ECOLI
   Rhea 10892, 10893; KEGG R04426; MetaNetX MNXR100878

156. R8F26F3B4, EC 1.1.1.85
   H(+) + (2S)-2-isopropyl-3-oxosuccinate → CO2 + 4-methyl-2-oxopentanoate  (cytoplasm)
   Genes: LEU3_ECOLI
   Rhea 25078, 25079; KEGG R01652; MetaNetX MNXR102180

157. R39997F27, EC 2.6.1.42, 2.6.1.6, 2.6.1.67
   4-methyl-2-oxopentanoate + L-glutamate → L-leucine + 2-oxoglutarate  (cytoplasm)
   Genes: ILVE_ECOLI or TYRB_ECOLI
   Rhea 18321, 18322; KEGG R01090; MetaNetX MNXR96229

158. R83ED5B3, EC 1.4.1.13
   H(+) + 2-oxoglutarate + L-glutamine + NADPH → NADP(+) + 2 L-glutamate  (cytoplasm)
   Genes: GLTB_ECOLI and GLTD_ECOLI
   Rhea 15501, 15502; KEGG R00114; MetaNetX MNXR100291

Subsystem: kegg:Metabolic pathways